1A01 (sirno/niche_expansion_data): Glyoxylate Metabolism
Organism: an organism or community that the file does not name
4 reactions and 4 genes.
The model file names no subsystems; reactions are grouped by the subsystem or pathway that their identifiers have in BiGG, VMH, KEGG or MetaCyc, so a group may be only a fragment of its pathway.

reaction | equation | compartment | EC | gene rule | PMID
GLXCL: Glyoxalate carboligase | 2 Glyoxylate + H+ => 2-Hydroxy-3-oxopropanoate + CO2 | cytosol | 4.1.1.47 | SEED_fig_666_1450_peg_3581 | -
GLYCK: Glycerate kinase | ATP + (R)-Glycerate => 3-Phospho-D-glycerate + ADP + H+ | cytosol | 2.7.1.31 | SEED_fig_666_1450_peg_3038 or SEED_fig_666_1450_peg_697 | -
GLYCLTDx: Glycolate dehydrogenase (NAD) | Glyoxylate + H+ + Nicotinamide adenine dinucleotide - reduced => Glycolate + Nicotinamide adenine dinucleotide | cytosol | 1.1.1.79 | SEED_fig_666_1450_peg_19 | -
GLYCLTDy: Glycolate dehydrogenase (NADP) | Glyoxylate + H+ + Nicotinamide adenine dinucleotide phosphate - reduced => Glycolate + Nicotinamide adenine dinucleotide phosphate | cytosol | 1.1.1.79 | SEED_fig_666_1450_peg_19 | -